GCA_003479805.1 (dienerlab/2026_strain_course): reductive acetyl coenzyme A pathway I (homoacetogenic bacteria)
Organism: an organism or community that the file does not name
3 reactions and 2 genes.

reaction | equation | compartment | EC | gene rule | PMID
Formate:tetrahydrofolate ligase (ADP-forming) | ATP + Formate + Tetrahydrofolate → Phosphate + ADP + 10-Formyltetrahydrofolate | cytosol | 6.3.4.3 | QUHV01000003_1_7 | -
5,10-Methenyltetrahydrofolate 5-hydrolase(decyclizing) | H2O + 5-10-Methenyltetrahydrofolate ⇌ H+ + 10-Formyltetrahydrofolate | cytosol | 3.5.4.9 | QUHV01000003_1_8 | -
5,10-methylenetetrahydrofolate:NADP+ oxidoreductase | NADP + 5-10-Methylenetetrahydrofolate ⇌ NADPH + 5-10-Methenyltetrahydrofolate | cytosol | 1.5.1.5 | QUHV01000003_1_8 | -